AGORA 1.03 Mycobacterium fortuitum subsp. fortuitum DSM 46621: genome-scale metabolic model of Mycobacterium fortuitum subsp. fortuitum DSM 46621
AGORA reconstructs the metabolism of human gut microbes semi-automatically (Magnusdottir et al. 2017, PMID 27893703).

The model has 1521 reactions, 1291 metabolites and 1316 genes. Metabolites by compartment: cytosol 1137, extracellular space 154.

Subsystems (reactions, genes):
- Transport, extracellular: 172, 112
- Exchange/demand reaction: 159, 109
- Fatty acid synthesis: 157, 166
- Glycerophospholipid metabolism: 151, 28
- Nucleotide interconversion: 57, 48
- Valine, leucine, and isoleucine metabolism: 48, 107
- Cell wall biosynthesis: 35, 29
- Vitamin B12 metabolism: 34, 32
- Arginine and proline metabolism: 32, 38
- Glycolysis/gluconeogenesis: 29, 75
- Lipopolysaccharide biosynthesis: 29, 3
- Folate metabolism: 27, 27
- Citric acid cycle: 25, 37
- Ubiquinone and other terpenoid-quinone biosynthesis: 23, 22
- Glycine, serine, alanine, and threonine metabolism: 22, 50
- Methionine and cysteine metabolism: 21, 25
- NAD metabolism: 20, 20
- Reactions with no subsystem: 20, 39
- Phenylalanine metabolism: 19, 26
- Peptide metabolism: 18, 8
- Pentose phosphate pathway: 18, 19
- Pyruvate metabolism: 16, 52
- Starch and sucrose metabolism: 16, 12
- Histidine metabolism: 15, 37
- Vitamin B2 metabolism: 14, 16
- Purine catabolism: 13, 12
- Tryptophan metabolism: 13, 28
- Propanoate metabolism: 13, 79
- Terpenoid backbone biosynthesis: 13, 9
- CoA synthesis: 12, 16
- Tyrosine metabolism: 12, 28
- Vitamin B6 metabolism: 12, 11
- Purine synthesis: 12, 15
- Alanine and aspartate metabolism: 12, 20
- Glutamate metabolism: 11, 28
- Thiamine metabolism: 11, 9
- Fructose and mannose metabolism: 11, 13
- Aminosugar metabolism: 10, 13
- Sulfur metabolism: 10, 21
- Pyrimidine synthesis: 10, 14
- Heme synthesis: 10, 11
- Pyrimidine catabolism: 10, 13
- Butanoate metabolism: 9, 54
- Fatty acid oxidation: 9, 26
- Lysine metabolism: 9, 9
- Biotin metabolism: 9, 9
- Nitrogen metabolism: 9, 16
- Glyoxylate and dicarboxylate metabolism: 9, 32
- Pentose and glucuronate interconversions: 7, 8
- Urea cycle: 7, 10
- beta-Alanine metabolism: 6, 23
- Glutathione metabolism: 6, 13
- Unassigned: 6, 24
- Oxidative phosphorylation: 5, 13
- Galactose metabolism: 5, 9
- Nucleotide salvage pathway: 4, 4
- Inositol phosphate metabolism: 4, 2
- Aminobenzoate degradation: 3, 5
- Cholesterol metabolism: 3, 2
- Ascorbate and aldarate metabolism: 3, 2
- Miscellaneous: 3, 13
- Naphthalene degradation: 3, 3
- ROS detoxification: 3, 12
- Polycyclic aromatic hydrocarbon degradation: 2, 3
- Bile acid metabolism: 2, 2
- Benzoate degradation: 2, 7
- Others: 2, 2
- Nucleotide sugar metabolism: 2, 2
- tRNA Charging: 2, 2
- Tetrahydrobiopterin metabolism: 2, 3
- Bile acid synthesis: 2, 19
- Selenoamino acid metabolism: 2, 5
- Biosynthesis of siderophore group nonribosomal peptides: 1, 4
- Taurine and hypotaurine metabolism: 1, 1
- Methane metabolism: 1, 1
- Squalene and cholesterol synthesis: 1, 1
- O-Glycan degradation: 1, 1
- Vitamin A metabolism: 1, 18
- Steroid metabolism: 1, 1
- Plant polysaccharide degradation: 1, 1
- CoA catabolism: 1, 2

Biomass reaction biomass476: 0.0030965 10-Formyltetrahydrofolate + 0.0030965 2-Demethylmenaquinone 8 + 0.0030965 5-Methyltetrahydrofolate + 0.0030965 acyl carrier protein + 0.025011 Peptidoglycan polymer (n subunits) + 0.0030965 Adenosylcobalamin + 0.42793 L-alanine + 0.0030965 S-Adenosyl-L-methionine + 0.2467 L-argininium(1+) + 0.20083 L-asparagine + 0.20083 L-aspartate(1-) + 40.1102 ATP + 0.0030965 calcium(2+) + 0.0030965 Chloride + 0.010648 cardiolipin (tetraoctadecanoyl, n-C18:0) + 0.010648 cardiolipin (14-methyl-hexadecanoyl, anteiso-C17) + 0.010648 cardiolipin (15-methyl-hexadecanoyl, iso-C17) + 0.0030965 Coenzyme A + 0.0030965 Co2+ + 0.025011 core oligosaccharide lipid A + 0.084104 CTP + 0.0030965 Cu2+ + 0.076146 L-cysteine + 0.010825 dATP + 0.021211 dCTP + 0.021211 dGTP + DNA replication + 0.010825 dTTP + 0.0030965 Flavin adenine dinucleotide oxidized + 0.0030965 Fe2+ + 0.0030965 Fe3+ + 0.21909 L-glutamine + 0.21909 L-glutamate(1-) + 0.50987 Glycine + 0.0030965 Reduced glutathione + 0.13541 GTP + 35.5403 Water + 0.079264 L-histidine + 0.2418 L-isoleucine + 0.0030965 potassium + 0.37539 L-leucine + 0.28544 L-lysinium(1+) + 0.1278 L-methionine + 0.0030965 magnesium + 0.0030965 Mn2+ + 0.0030965 Menaquinone 8 + 0.0030965 Nicotinamide adenine dinucleotide + 0.0030965 Nicotinamide adenine dinucleotide phosphate + 0.010648 phosphatidylethanolamine (dioctadecanoyl, n-C18:0) + 0.010648 Phosphatidylethanolamine (14-methyl-hexadecanoyl, anteiso-C17) + 0.010648 Phosphatidylethanolamine (15-methyl-hexadecanoyl, iso-C17) + 0.010648 Phosphatidylglycerol (dioctadecanoyl, n-C18:0) + 0.010648 Phosphatidylglycerol (14-methyl-hexadecanoyl, anteiso-C17) + 0.010648 Phosphatidylglycerol (15-methyl-hexadecanoyl, iso-C17) + 0.15452 L-phenylalanine + 0.0030965 Protoheme + 0.18435 L-proline + Protein biosynthesis + 0.0030965 Putrescine + 0.0030965 Pyridoxal 5-phosphate + 0.0030965 Ubiquinone-8 + 0.0030965 Riboflavin + RNA transcription + 0.17946 L-serine + 0.0030965 Siroheme + 0.0030965 sulfate + 0.0030965 Spermidine + 0.0030965 5,6,7,8-Tetrahydrofolate + 0.0030965 Thiamine diphosphate + 0.21107 L-threonine + 0.047202 L-tryptophan + 0.12068 L-tyrosine + 0.025011 Undecaprenyl diphosphate + 0.090832 UTP + 0.35223 L-valine + 0.0030965 Zinc => 0.025011 Peptidoglycan polymer (n-1 subunits) + 40 ADP + 0.0030965 apoprotein + Produced biomass + 0.0030965 Cobinamide + 0.0030965 5,6-Dimethylbenzimidazole + 40 proton + 39.9969 hydrogenphosphate + 0.48459 Diphosphate